One subsystem of Bacteria_sp_5 (MetabioinfomicsLab/Sanguineti_2025_code), a genome-scale metabolic model of an organism or community that the file does not name: 3 reactions and 2 genes.

1. UDP-N-acetyl-D-glucosamine 2-epimerase, EC 5.1.3.14
   H2O + UDP-N-acetylglucosamine → UDP + N-Acetyl-D-mannosamine  (cytosol)
   Genes: mca_mca_bin_89263_contig_49691_1242_124 or mca_mca_bin_89263_contig_9522_1249_113

2. UDP-N-acetyl-D-glucosamine 2-epimerase, EC 5.1.3.14
   UDP-N-acetylglucosamine ⇌ UDP-N-acetyl-D-mannosamine  (cytosol)
   Genes: mca_mca_bin_89263_contig_49691_1242_124 or mca_mca_bin_89263_contig_9522_1249_113

3. N-acetyl-D-mannosamine N-acetylmannosaminohydrolase, EC 5.1.3.14
   H2O + UDP-N-acetyl-D-mannosamine → UDP + N-Acetyl-D-mannosamine  (cytosol)
   Genes: mca_mca_bin_89263_contig_49691_1242_124 or mca_mca_bin_89263_contig_9522_1249_113

Genes: mca_mca_bin_89263_contig_49691_1242_124, mca_mca_bin_89263_contig_9522_1249_113

Subsystem: seed.pwy160